1200751.0 (lanl/friendlyNets): Vitamin B6 metabolism
Organism: Ruminococcaceae bacterium P7
5 reactions and 3 genes.
The model file names no subsystems; reactions are grouped by the subsystem or pathway that their identifiers have in BiGG, VMH, KEGG or MetaCyc, so a group may be only a fragment of its pathway.

1. ATP:pyridoxal 5'-phosphotransferase (rxn00124_c0), EC 2.7.1.35
   Pyridoxal + ATP -> Pyridoxal phosphate + ADP + H+  (cytosol)
   Genes: SCX20230.1

2. O-Phospho-4-hydroxy-L-threonine phospho-lyase (adding water) (rxn03446_c0), EC 4.2.3.1
   4-(Phosphonooxy)-threonine + H2O -> 4-Hydroxy-L-threonine + Phosphate  (cytosol)
   Genes: SCX17056.1

3. ATP:pyridoxine 5'-phosphotransferase (rxn01396_c0), EC 2.7.1.-, 2.7.1.35
   Pyridoxol + ATP -> Pyridoxine phosphate + ADP + H+  (cytosol)
   Genes: SCX20230.1

4. ATP:pyridoxal 5'-phosphotransferase (rxn01807_c0), EC 2.7.1.35
   PM + ATP -> Pyridoxamine phosphate + ADP + H+  (cytosol)
   Genes: SCX20230.1

5. O-Phospho-4-hydroxy-L-threonine:2-oxoglutarate aminotransferase (rxn03445_c0), EC 2.6.1.52
   2-Oxoglutarate + 4-(Phosphonooxy)-threonine <-> 2-Oxo-3-hydroxy-4-phosphobutanoate + L-Glutamate  (cytosol)
   Genes: SCX05403.1